One subsystem of Lactobacillus buchneri ATCC 11577 (Tjmoutinho/Lactobacillus), a genome-scale metabolic model of Lentilactobacillus buchneri ATCC 11577: 3 reactions and 3 genes.
The model file names no subsystems; reactions are grouped by the subsystem or pathway that their identifiers have in BiGG, VMH, KEGG or MetaCyc, so a group may be only a fragment of its pathway.

- L-Glutamate ⇌ D-Glutamate in the cytosol. glutamate racemase (EC 5.1.1.3), encoded by 525318_._3_._peg_._1911 or 525318_._3_._peg_._1543.
- ATP + D-Glutamate + UDP-N-acetylmuramoyl-L-alanine → ADP + Phosphate + H+ + UDP-N-acetylmuramoyl-L-alanyl-D-glutamate in the cytosol. UDP-N-acetylmuramoyl-L-alanine:D-glutamate ligase(ADP-forming) (EC 6.3.2.9), encoded by 525318_._3_._peg_._2590.
- ATP + L-Alanine + UDP-MurNAc → ADP + Phosphate + H+ + UDP-N-acetylmuramoyl-L-alanine in the cytosol. UDP-N-acetylmuramate:L-alanine ligase (ADP-forming) (EC 6.3.2.8), no gene assigned.

Genes: 525318_._3_._peg_._2590, 525318_._3_._peg_._1911, 525318_._3_._peg_._1543

Subsystem: D-Glutamine and D-glutamate metabolism